Cardiolipin Biosynthesis CL(a-13:0/i-13:0/i-13:0/25:0) (PW448315)

Organism: Mus musculus
Category: Metabolic
Propagated by homology from PW387097

Summary:
Cardiolipin (CL) is an important component of the inner mitochondrial membrane where it constitutes about 20% of the total lipid composition. It is essential for the optimal function of numerous enzymes that are involved in mitochondrial energy metabolism (Wikipedia). Cardiolipin biosynthesis occurs mainly in the mitochondria, but there also exists an alternative synthesis route for CDP-diacylglycerol that takes place in the endoplasmic reticulum. This second route may supplement this pathway. All membrane-localized enzymes are coloured dark green in the image. First, dihydroxyacetone phosphate (or glycerone phosphate) from glycolysis is used by the cytosolic enzyme glycerol-3-phosphate dehydrogenase [NAD(+)] to synthesize sn-glycerol 3-phosphate. Second, the mitochondrial outer membrane enzyme glycerol-3-phosphate acyltransferase esterifies an acyl-group to the sn-1 position of sn-glycerol 3-phosphate to form 1-acyl-sn-glycerol 3-phosphate (lysophosphatidic acid or LPA). Third, the enzyme 1-acyl-sn-glycerol-3-phosphate acyltransferase converts LPA into phosphatidic acid (PA or 1,2-diacyl-sn-glycerol 3-phosphate) by esterifying an acyl-group to the sn-2 position of the glycerol backbone. PA is then transferred to the inner mitochondrial membrane to continue cardiolipin synthesis. Fourth, magnesium-dependent phosphatidate cytidylyltransferase catalyzes the conversion of PA into CDP-diacylglycerol. Fifth, CDP-diacylglycerol--glycerol-3-phosphate 3-phosphatidyltransferase synthesizes phosphatidylglycerophosphate (PGP). Sixth, phosphatidylglycerophosphatase and protein-tyrosine phosphatase dephosphorylates PGP to form phosphatidylglycerol (PG). Last, cardiolipin synthase catalyzes the synthesis of cardiolipin by transferring a phosphatidyl group from a second CDP-diacylglycerol to PG. It requires a divalent metal cation cofactor.

Proteins:
Glycerol-3-phosphate dehydrogenase [NAD(+)], cytoplasmic (Gpd1, P13707); Glycerol-3-phosphate dehydrogenase [NAD(+)], cytoplasmic (Gpd1, Q5DTS5); 1-Acyl-sn-glycerol-3-phosphate acyltransferase epsilon (Agpat5, Q9D1E8); 1-acyl-sn-glycerol-3-phosphate acyltransferase epsilon (Agpat5, Q8CGN6); Phosphatidate cytidylyltransferase 2 (Cds2, Q99L43); Phosphatidate cytidylyltransferase 2 (Cds2, Q6NSU1); CDP-diacylglycerol--glycerol-3-phosphate 3-phosphatidyltransferase, mitochondrial (Pgs1, Q8BHF7); CDP-diacylglycerol--glycerol-3-phosphate 3-phosphatidyltransferase, mitochondrial (Pgs1, Q8R4R7); Phosphatidylglycerophosphatase and protein-tyrosine phosphatase 1 (Ptpmt1, Q66GT5); Phosphatidylglycerophosphatase and protein-tyrosine phosphatase 1 (Ptpmt1, Q9D622); Glycerol-3-phosphate acyltransferase; Cardiolipin synthase

Genes in the diagram:
Gpam, Crls1

Metabolites:
Anteisotridecanoyl-CoA; CDP-DG(a-13:0/i-13:0); Coenzyme A; Cytidine monophosphate; Cytidine triphosphate; Dihydroxyacetone phosphate; Glycerol 3-phosphate; Hydrogen Ion; Isotridecanoyl-CoA; LysoPA(a-13:0/0:0); NAD; NADH; PA(a-13:0/i-13:0); PG(16:0/16:0); PGP(a-13:0/i-13:0); Phosphate; Pyrophosphate; Water

Reactions among these elements:
1. Dihydroxyacetone phosphate + NADH => Glycerol 3-phosphate + NAD; enzyme: Glycerol-3-phosphate dehydrogenase [NAD(+)], cytoplasmic (Gpd1)
2. Anteisotridecanoyl-CoA + Glycerol 3-phosphate => Coenzyme A + LysoPA(a-13:0/0:0); enzyme: Glycerol-3-phosphate acyltransferase
3. LysoPA(a-13:0/0:0) + Isotridecanoyl-CoA => PA(a-13:0/i-13:0) + Coenzyme A; enzyme: 1-Acyl-sn-glycerol-3-phosphate acyltransferase epsilon
4. Cytidine triphosphate + PA(a-13:0/i-13:0) => Pyrophosphate + CDP-DG(a-13:0/i-13:0); enzyme: Phosphatidate cytidylyltransferase 2
5. CDP-DG(a-13:0/i-13:0) + Glycerol 3-phosphate => PGP(a-13:0/i-13:0) + Cytidine monophosphate; enzyme: CDP-diacylglycerol--glycerol-3-phosphate 3-phosphatidyltransferase, mitochondrial